A KEGG organism pathway
Organism: Pseudomonas aeruginosa PAO1-VE2 (Prokaryotes > Bacteria > other Gammaproteobacteria > Pseudomonas)
Genes are placed on KEGG's reference pathway by orthology. The organism may not use every step.

Genes:
- N296_4421: 16S ribosomal RNA [K01977]
- N296_4853: 16S ribosomal RNA [K01977]
- N296_5554: 16S ribosomal RNA [K01977]
- N296_683: 16S ribosomal RNA [K01977]
- N296_4418: 23S ribosomal RNA [K01980]
- N296_4850: 23S ribosomal RNA [K01980]
- N296_5551: 23S ribosomal RNA [K01980]
- N296_686: 23S ribosomal RNA [K01980]
- N296_4417: 5S ribosomal RNA [K01985]
- N296_4849: 5S ribosomal RNA [K01985]
- N296_5550: 5S ribosomal RNA [K01985]
- N296_687: 5S ribosomal RNA [K01985]
- rpsA (N296_3273): ribosomal protein S1 [K02945]
- rpsB (N296_3780): ribosomal protein S2 [K02967]
- rpsC (N296_4389): ribosomal protein S3 [K02982]
- rpsD (N296_4371): ribosomal protein S4 [K02986]
- rpsE (N296_4378): ribosomal protein S5 [K02988]
- rpsF (N296_5105): ribosomal protein S6 [K02990]
- rpsG (N296_4399): ribosomal protein S7 [K02992]
- N296_4381: ribosomal S8 family protein [K02994]
- rpsI (N296_4577): 30S ribosomal protein S9 [K02996]
- rpsJ (N296_4396): ribosomal protein S10 [K02946]
- rpsK (N296_4372): 30S ribosomal protein S11 [K02948]
- rpsL (N296_4400): ribosomal protein S12 [K02950]
- rpsM (N296_4373): 30S ribosomal protein S13 [K02952]
- N296_4382: ribosomal S14p/S29e family protein [K02954]
- rpsO (N296_4905): ribosomal protein S15 [K02956]
- rpsP (N296_3869): ribosomal protein S16 [K02959]
- rpsQ (N296_4386): 30S ribosomal protein S17 [K02961]
- rpsR (N296_5104): ribosomal protein S18 [K02963]
- rpsS (N296_4391): ribosomal protein S19 [K02965]
- rpsT (N296_4713): ribosomal protein S20 [K02968]
- rpsU (N296_594): ribosomal protein S21 [K02970]
- rplA (N296_4405): ribosomal protein L1 [K02863]
- rplB (N296_4392): ribosomal protein L2 [K02886]
- rplC (N296_4395): 50S ribosomal protein L3 [K02906]
- rplD (N296_4394): 50S ribosomal protein L4 [K02926]
- N296_4383: ribosomal L5 family protein [K02931]
- rplF (N296_4380): ribosomal protein L6 [K02933]
- rplI (N296_5102): ribosomal protein L9 [K02939]
- rplJ (N296_4404): 50S ribosomal protein L10 [K02864]
- rplK (N296_4406): ribosomal protein L11 [K02867]
- rplL (N296_4403): ribosomal protein L7/L12 [K02935]
- rplM (N296_4578): ribosomal protein L13 [K02871]
- rplN (N296_4385): ribosomal protein L14 [K02874]
- rplO (N296_4376): ribosomal protein L15 [K02876]
- rplP (N296_4388): ribosomal protein L16 [K02878]
- rplQ (N296_4369): ribosomal protein L17 [K02879]
- rplR (N296_4379): ribosomal protein L18 [K02881]
- rplS (N296_3866): ribosomal protein L19 [K02884]
- rplT (N296_2825): ribosomal protein L20 [K02887]
- rplU (N296_4718): ribosomal protein L21 [K02888]
- rplV (N296_4390): ribosomal protein L22 [K02890]
- N296_4393: ribosomal L23 family protein [K02892]
- rplX (N296_4384): ribosomal protein L24 [K02895]
- N296_4827: ribosomal protein L25, Ctc-form [K02897]
- rpmA (N296_4717): ribosomal protein L27 [K02899]
- rpmB (N296_5496): ribosomal protein L28 [K02902]
- rpmC (N296_4387): ribosomal protein L29 [K02904]
- rpmD (N296_4377): ribosomal protein L30 [K02907]
- rpmE (N296_3725): ribosomal protein L31 [K02909]
- rpmE (N296_5222): ribosomal protein L31 [K02909]
- rpmF (N296_3075): ribosomal protein L32 [K02911]
- rpmG (N296_5495): ribosomal protein L33 [K02913]
- rpmH (N296_5757): ribosomal protein L34 [K02914]
- rpmI (N296_2826): ribosomal protein L35 [K02916]
- rpmJ (N296_3724): ribosomal protein L36 [K02919]
- rpmJ (N296_4374): ribosomal protein L36 [K02919]

Name of this pathway: Ribosome - Pseudomonas aeruginosa PAO1-VE2
KEGG pathway paei03010
Class: Genetic Information Processing > Translation
